Ralstonia_solanacearum_GMI1000_SEED_model (yw595/SEED): TCA Cycle
Organism: Ralstonia pseudosolanacearum GMI1000
16 reactions and 21 genes.

reaction | equation | compartment | EC | gene rule | PMID
rxn00248: (S)-malate:NAD+ oxidoreductase | NAD + L-Malate <=> NADH + Oxaloacetate + H+ | cytosol | 1.1.1.299, 1.1.1.37 | peg.1998 | -
rxn00256: Citrate oxaloacetate-lyase ((pro-3S)-CH2COO- -> acetyl-CoA) | H2O + Acetyl-CoA + Oxaloacetate => CoA + H+ + Citrate | cytosol | 2.3.3.3 | peg.1991 | -
rxn00973: citrate hydro-lyase | Citrate <=> Isocitrate | cytosol | 4.2.1.3 | (peg.2003) or (peg.3770) or (peg.3772) | -
rxn01387: Isocitrate:NADP+ oxidoreductase (decarboxylating) | NADP + Isocitrate <=> NADPH + H+ + Oxalosuccinate | cytosol | 1.1.1.42 | peg.2490 | -
rxn00199: Oxalosuccinate:NADP+ oxidoreductase (decarboxylating) | H+ + Oxalosuccinate => CO2 + 2-Oxoglutarate | cytosol | 1.1.1.42 | peg.2490 | -
rxn00441: 2-Oxoglutarate:Thiamin diphosphate 2-oxidoreductase(decarboxylating | 2-Oxoglutarate + TPP + H+ => CO2 + 3-Carboxy-1-hydroxypropyl-ThPP | cytosol | 1.2.4.2 | (peg.1269) or (peg.4802) | -
rxn02376: 3-Carboxy-1-hydroxypropyl-ThPP:lipoamde | Lipoamide + 3-Carboxy-1-hydroxypropyl-ThPP <=> TPP + S-Succinyldihydrolipoamide | cytosol | 1.2.4.2 | (peg.1269) or (peg.4802) | -
rxn01872: succinyl-CoA:enzyme N6-(dihydrolipoyl)lysine S-succinyltransferase | Succinyl-CoA + Dihydrolipoamide <=> CoA + S-Succinyldihydrolipoamide | cytosol | 2.3.1.61 | peg.1270 | -
rxn01388: isocitrate hydro-lyase | Isocitrate <=> H2O + cis-Aconitate | cytosol | 4.2.1.3 | (peg.2003) or (peg.3770) or (peg.3772) | -
rxn00974: citrate hydro-lyase | Citrate <=> H2O + cis-Aconitate | cytosol | 4.2.1.3 | (peg.2003) or (peg.3770) or (peg.3772) | -
rxn00265: Citrate oxaloacetate-lyase ((pro-3S)-CH2COO- -->acetate) | Citrate <=> Acetate + Oxaloacetate | cytosol | 4.1.3.6 | peg.1999 | -
rxn00935: (S)-Malate:(acceptor) oxidoreductase | FAD + L-Malate <=> Oxaloacetate + FADH2 | cytosol | 1.1.99.16 | peg.4254 | -
rxn00799: (S)-Malate hydro-lyase | L-Malate <=> H2O + Fumarate | cytosol | 4.2.1.2 | (peg.1955) or (peg.4717) | -
rxn00288: Succinate:(acceptor) oxidoreductase | FAD + Succinate <=> Fumarate + FADH2 | cytosol | 1.3.99.1 | peg.1993 and peg.1994 and peg.1995 and peg.1996 | -
rxn00285: Succinate:CoA ligase (ADP-forming) | ATP + CoA + Succinate <=> ADP + Phosphate + Succinyl-CoA | cytosol | 6.2.1.5 | peg.554 and peg.555 | -
rxn01241: Dihydrolipoamide:NAD+ oxidoreductase | NAD + Dihydrolipoamide <=> NADH + H+ + Lipoamide | cytosol | 1.8.1.4 | (peg.1271) or (peg.1603) | -